Cardiolipin Biosynthesis CL(18:1(9Z)/20:3(11Z,14Z,17Z)/20:2(11Z,14Z)/18:4(6Z,9Z,12Z,15Z)) (SMP0215443, PW217136)

Organism: Homo sapiens
Category: Metabolite Pathway / Metabolic

Description
Cardiolipin (CL) is an important component of the inner mitochondrial membrane where it constitutes about 20% of the total lipid composition. It is essential for the optimal function of numerous enzymes that are involved in mitochondrial energy metabolism (Wikipedia). Cardiolipin biosynthesis occurs mainly in the mitochondria, but there also exists an alternative synthesis route for CDP-diacylglycerol that takes place in the endoplasmic reticulum. This second route may supplement this pathway. All membrane-localized enzymes are coloured dark green in the image. First, dihydroxyacetone phosphate (or glycerone phosphate) from glycolysis is used by the cytosolic enzyme glycerol-3-phosphate dehydrogenase [NAD(+)] to synthesize sn-glycerol 3-phosphate. Second, the mitochondrial outer membrane enzyme glycerol-3-phosphate acyltransferase esterifies an acyl-group to the sn-1 position of sn-glycerol 3-phosphate to form 1-acyl-sn-glycerol 3-phosphate (lysophosphatidic acid or LPA). Third, the enzyme 1-acyl-sn-glycerol-3-phosphate acyltransferase converts LPA into phosphatidic acid (PA or 1,2-diacyl-sn-glycerol 3-phosphate) by esterifying an acyl-group to the sn-2 position of the glycerol backbone. PA is then transferred to the inner mitochondrial membrane to continue cardiolipin synthesis. Fourth, magnesium-dependent phosphatidate cytidylyltransferase catalyzes the conversion of PA into CDP-diacylglycerol. Fifth, CDP-diacylglycerol--glycerol-3-phosphate 3-phosphatidyltransferase synthesizes phosphatidylglycerophosphate (PGP). Sixth, phosphatidylglycerophosphatase and protein-tyrosine phosphatase dephosphorylates PGP to form phosphatidylglycerol (PG). Last, cardiolipin synthase catalyzes the synthesis of cardiolipin by transferring a phosphatidyl group from a second CDP-diacylglycerol to PG. It requires a divalent metal cation cofactor.

Proteins
Glycerol-3-phosphate dehydrogenase [NAD(+)], cytoplasmic (GPD1, P21695); 1-Acyl-sn-glycerol-3-phosphate acyltransferase epsilon (AGPAT5, Q9NUQ2); Phosphatidate cytidylyltransferase 2 (CDS2, O95674); CDP-diacylglycerol--glycerol-3-phosphate 3-phosphatidyltransferase, mitochondrial (PGS1, Q32NB8); Phosphatidylglycerophosphatase and protein-tyrosine phosphatase 1 (PTPMT1, Q8WUK0); Cardiolipin synthase (CRLS1, Q9UJA2); Glycerol-3-phosphate acyltransferase

Genes in the diagram
GPAM

Metabolites
Coenzyme A; Cytidine monophosphate; Cytidine triphosphate; Dihydroxyacetone phosphate; Eicosatrienoyl-CoA; Glycerol 3-phosphate; Hydrogen Ion; LysoPA(18:1(9Z)/0:0); NAD; NADH; Oleoyl-CoA; PG(16:0/16:0); Phosphate; Pyrophosphate; Water

Reactions among these elements
1. Dihydroxyacetone phosphate + NADH => Glycerol 3-phosphate + NAD; enzyme: Glycerol-3-phosphate dehydrogenase [NAD(+)], cytoplasmic (GPD1)
2. Oleoyl-CoA + Glycerol 3-phosphate => Coenzyme A + LysoPA(18:1(9Z)/0:0); enzyme: Glycerol-3-phosphate acyltransferase (GPAM), glycerol-3-phosphate acyltransferase

References
PMID 16678169, PMID 21173190, PMID 22409430, PMID 18238778, PMID 24549054, PMID 7772607, PMID 14702039, PMID 17974005